One subsystem of SRR9220134.asm1 (Gibbons-Lab/2021_microbiome_course_data), a genome-scale metabolic model of an organism or community that the file does not name: 3 reactions and 3 genes.
The model file names no subsystems; reactions are grouped by the subsystem or pathway that their identifiers have in BiGG, VMH, KEGG or MetaCyc, so a group may be only a fragment of its pathway.

1. Myo-inositol 1-phosphatase
   H2O + 1D-myo-Inositol 1-phosphate => Myo-Inositol + Phosphate  (cytosol)
   Genes: k141_257_12

2. UDP-N-acetylglucosamine diphosphorylase
   N-Acetyl-D-glucosamine 1-phosphate + UTP + H+ => Diphosphate + UDP-N-acetyl-D-glucosamine  (cytosol)
   Genes: k141_19_17

3. UDP-N-acetylglucosamine 1-carboxyvinyltransferase
   Phosphoenolpyruvate + UDP-N-acetyl-D-glucosamine => Phosphate + UDP-N-acetyl-3-O-(1-carboxyvinyl)-D-glucosamine  (cytosol)
   Genes: k141_69_34

Subsystem: Cell Wall/Membrane/Envelope Metabolism